Organism: Mus musculus
Category: Metabolite Pathway / Metabolic
Propagated by homology from SMP0017199

## Reactions and transport
1. NADH + Dihydroxyacetone phosphate + Hydrogen Ion => NAD + Glycerol 3-phosphate; catalysed by Glycerol-3-phosphate dehydrogenase [NAD(+)], cytoplasmic (Gpd1)
2. Pentadecanoyl-CoA + Glycerol 3-phosphate => Coenzyme A + LPA(15:0/0:0); catalysed by Glycerol-3-phosphate acyltransferase 1, mitochondrial (Gpam)
3. Transport: LPA(15:0/0:0) [Mitochondrial Outer Membrane] => LPA(15:0/0:0) [Endoplasmic Reticulum Membrane]
4. Oleoyl-CoA + LPA(15:0/0:0) => Coenzyme A + PA(15:0/18:1(9Z)); catalysed by 1-acyl-sn-glycerol-3-phosphate acyltransferase beta (Agpat2)
5. Water + PA(15:0/18:1(9Z)) => DG(15:0/18:1(9Z)/0:0) + Phosphate; catalysed by Phosphatidate phosphatase LPIN1 (Lpin1)
6. DG(15:0/18:1(9Z)/0:0) + Docosahexaenoyl-CoA => Coenzyme A + TG(15:0/18:1(9Z)/22:6(4Z,7Z,10Z,13Z,16Z,19Z)); catalysed by Diacylglycerol O-acyltransferase 1 (Dgat1)

## Linked pathways
Glycolysis via Dihydroxyacetone phosphate

## Proteins
Diacylglycerol O-acyltransferase 1 (Dgat1, Q9Z2A7); Glycerol-3-phosphate acyltransferase 1, mitochondrial (Gpam, Q61586); Phosphatidate phosphatase LPIN1 (Lpin1, Q91ZP3); 1-acyl-sn-glycerol-3-phosphate acyltransferase beta (Agpat2, Q8K3K7); Glycerol-3-phosphate dehydrogenase [NAD(+)], cytoplasmic (Gpd1, P13707)

## Metabolites
Coenzyme A; DG(15:0/18:1(9Z)/0:0); Dihydroxyacetone phosphate; Docosahexaenoyl-CoA; Glycerol 3-phosphate; Hydrogen Ion; LPA(15:0/0:0); NAD; NADH; Oleoyl-CoA; PA(15:0/18:1(9Z)); Pentadecanoyl-CoA; Phosphate; TG(15:0/18:1(9Z)/22:6(4Z,7Z,10Z,13Z,16Z,19Z)); Water

## Description
A triglyceride (TG, triacylglycerol, TAG, or triacylglyceride) is an ester derived from glycerol and three fatty acids. Triglycerides are the main constituents of body fat in humans and other animals, as well as vegetable fat. They are also present in the blood to enable the bidirectional transference of adipose fat and blood glucose from the liver, and are a major component of human skin oils (Wikipedia). De novo biosynthesis of triglycerides is also known as the phosphatidic acid pathway, and it is mainly associated with the liver and adipose tissue. All membrane-localized enzymes are coloured dark green in the image. First, dihydroxyacetone phosphate (or glycerone phosphate) from glycolysis is used by the cytosolic enzyme glycerol-3-phosphate dehydrogenase [NAD(+)] to synthesize sn-glycerol 3-phosphate. Second, the mitochondrial outer membrane enzyme glycerol-3-phosphate acyltransferase esterifies an acyl-group to the sn-1 position of sn-glycerol 3-phosphate to form 1-acyl-sn-glycerol 3-phosphate (lysophosphatidic acid or LPA). The next three steps are localized to the endoplasmic reticulum membrane. The enzyme 1-acyl-sn-glycerol-3-phosphate acyltransferase converts LPA into phosphatidic acid (1,2-diacyl-sn-glycerol 3-phosphate) by esterifying an acyl-group to the sn-2 position of the glycerol backbone. Next, magnesium-dependent phosphatidate phosphatase catalyzes the conversion of phosphatidic acid into diacylglycerol. Last, the enzyme diacylglycerol O-acyltransferase synthesizes triacylglycerol from diacylglycerol and a fatty acyl-CoA.

## References
PMID 8944226, PMID 3027100, PMID 3755721, PMID 3015943, PMID 11792863, PMID 11138012, PMID 16141072

Pathway: De Novo Triacylglycerol Biosynthesis TG(15:0/18:1(9Z)/22:6(4Z,7Z,10Z,13Z,16Z,19Z)) (SMP0064888, PW065898)